GCF_019125695.1 (pascalaldo/bigg_models_data): Transport (part 2 of 2)
Organism: an organism or community that the file does not name
124 reactions and 171 genes.
The model file names no subsystems; reactions are grouped by the subsystem or pathway that their identifiers have in BiGG, VMH, KEGG or MetaCyc, so a group may be only a fragment of its pathway.

62. L-leucine transport via ABC system (LEUabc)
   ATP [cytosol] + H2O [cytosol] + L-Leucine [extracellular space] -> ADP [cytosol] + H+ [cytosol] + L-Leucine [cytosol] + Phosphate [cytosol]
   Genes: CLOINNGCF_019125695_02125 or CLOINNGCF_019125695_02130 or CLOINNGCF_019125695_08000 or (CLOINNGCF_019125695_04920 and CLOINNGCF_019125695_04925 and CLOINNGCF_019125695_04930 and CLOINNGCF_019125695_04935 and CLOINNGCF_019125695_04940)
   Rhea 29807, 29808; MetaNetX MNXR101054

63. L leucine reversible transport via proton symport (LEUt2r)
   H+ [extracellular space] + L-Leucine [extracellular space] -> H+ [cytosol] + L-Leucine [cytosol]
   Genes: CLOINNGCF_019125695_00550 or CLOINNGCF_019125695_17755 or (CLOINNGCF_019125695_00545 and CLOINNGCF_019125695_00550)
   MetaNetX MNXR101055

64. Tripeptide transport (LYSGLUGLYtr)
   ATP [cytosol] + H2O [cytosol] + Lysine-glutamine-glycine tripeptide [extracellular space] -> ADP [cytosol] + H+ [cytosol] + Lysine-glutamine-glycine tripeptide [cytosol] + Phosphate [cytosol]

65. MALTHPabc
   ATP [cytosol] + H2O [cytosol] + Maltoheptaose [extracellular space] -> ADP [cytosol] + H+ [cytosol] + Maltoheptaose [cytosol] + Phosphate [cytosol]
   Genes: CLOINNGCF_019125695_00560
   MetaNetX MNXR101352

66. Maltohexaose transport via ABC system (MALTHXabc)
   ATP [cytosol] + H2O [cytosol] + Maltohexaose [extracellular space] -> ADP [cytosol] + H+ [cytosol] + Maltohexaose [cytosol] + Phosphate [cytosol]
   Genes: CLOINNGCF_019125695_00430
   MetaNetX MNXR101353

67. Maltotriose transport via ABC system (MALTTRabc), EC 3.6.3
   ATP [cytosol] + H2O [cytosol] + Maltotriose [extracellular space] -> ADP [cytosol] + H+ [cytosol] + Maltotriose [cytosol] + Phosphate [cytosol]
   Genes: CLOINNGCF_019125695_00430
   MetaNetX MNXR101358

68. Maltose transport via ABC system (MALTabc), EC 3.6.3.19
   ATP [cytosol] + H2O [cytosol] + Maltose [extracellular space] -> ADP [cytosol] + H+ [cytosol] + Maltose [cytosol] + Phosphate [cytosol]
   Genes: CLOINNGCF_019125695_00430 or CLOINNGCF_019125695_00445 or CLOINNGCF_019125695_00560 or (CLOINNGCF_019125695_00160 and CLOINNGCF_019125695_00165 and CLOINNGCF_019125695_20090)
   Rhea 22132, 22133; MetaNetX MNXR101362

69. Maltose transport via PEP:Pyr PTS (MALTpts)
   Maltose [extracellular space] + Phosphoenolpyruvate [cytosol] -> Maltose 6'-phosphate [cytosol] + Pyruvate [cytosol]
   Genes: (CLOINNGCF_019125695_13330 and CLOINNGCF_019125695_16590) or (CLOINNGCF_019125695_03655 and CLOINNGCF_019125695_12445 and CLOINNGCF_019125695_18840) or (CLOINNGCF_019125695_00835 and CLOINNGCF_019125695_12445 and CLOINNGCF_019125695_18840 and CLOINNGCF_019125695_20970)
   MetaNetX MNXR101363

70. Malate HNa lactate antiporter (MALt10)
   2 H+ [extracellular space] + L-Lactate [cytosol] + L-Malate [extracellular space] + Sodium [cytosol] -> 2 H+ [cytosol] + L-Lactate [extracellular space] + L-Malate [cytosol] + Sodium [extracellular space]
   Genes: CLOINNGCF_019125695_02655
   MetaNetX MNXR101369

71. Na+/malate symporter (MALt5)
   L-Malate [extracellular space] + Sodium [extracellular space] -> L-Malate [periplasm] + Sodium [periplasm]
   MetaNetX MNXR101368

72. D-mannose transport via PEP:Pyr PTS (MANpts)
   D-Mannose [extracellular space] + Phosphoenolpyruvate [cytosol] -> D-Mannose 6-phosphate [cytosol] + Pyruvate [cytosol]
   Genes: (CLOINNGCF_019125695_05035 and CLOINNGCF_019125695_20180) or (CLOINNGCF_019125695_05065 and CLOINNGCF_019125695_20175) or (CLOINNGCF_019125695_11600 and CLOINNGCF_019125695_13915) or (CLOINNGCF_019125695_00815 and CLOINNGCF_019125695_12445 and CLOINNGCF_019125695_18840) or (CLOINNGCF_019125695_00820 and CLOINNGCF_019125695_12445 and CLOINNGCF_019125695_18840) or (CLOINNGCF_019125695_00825 and CLOINNGCF_019125695_12445 and CLOINNGCF_019125695_18840) or (CLOINNGCF_019125695_04560 and CLOINNGCF_019125695_07510 and CLOINNGCF_019125695_07515) or (CLOINNGCF_019125695_08280 and CLOINNGCF_019125695_12445 and CLOINNGCF_019125695_18840) or (CLOINNGCF_019125695_00915 and CLOINNGCF_019125695_00925 and CLOINNGCF_019125695_00930 and CLOINNGCF_019125695_00935) or (CLOINNGCF_019125695_02740 and CLOINNGCF_019125695_08505 and CLOINNGCF_019125695_12340 and CLOINNGCF_019125695_16155) or (CLOINNGCF_019125695_09065 and CLOINNGCF_019125695_13415 and CLOINNGCF_019125695_13760 and CLOINNGCF_019125695_13765) or (CLOINNGCF_019125695_12445 and CLOINNGCF_019125695_18840 and CLOINNGCF_019125695_20175 and CLOINNGCF_019125695_20970)
   MetaNetX MNXR101401

73. L-Methionine S-oxide transport via ABC system (METSOX1abc)
   ATP [cytosol] + H2O [cytosol] + L-Methionine Sulfoxide [extracellular space] -> ADP [cytosol] + H+ [cytosol] + L-Methionine Sulfoxide [cytosol] + Phosphate [cytosol]
   Genes: CLOINNGCF_019125695_04660

74. L-Methionine R-oxide transport via ABC system (METSOX2abc)
   ATP [cytosol] + H2O [cytosol] + L-methionine-R-sulfoxide [extracellular space] -> ADP [cytosol] + H+ [cytosol] + L-methionine-R-sulfoxide [cytosol] + Phosphate [cytosol]
   Genes: CLOINNGCF_019125695_04660

75. L methionine S oxide transport via ABC system (METSabc)
   ATP [cytosol] + H2O [cytosol] + L Methionine S oxide [extracellular space] -> ADP [cytosol] + H+ [cytosol] + L Methionine S oxide [cytosol] + Phosphate [cytosol]
   Genes: CLOINNGCF_019125695_04650 or CLOINNGCF_019125695_08000
   MetaNetX MNXR101482

76. L-methionine transport via ABC system (METabc)
   ATP [cytosol] + H2O [cytosol] + L-Methionine [extracellular space] -> ADP [cytosol] + H+ [cytosol] + L-Methionine [cytosol] + Phosphate [cytosol]
   Genes: CLOINNGCF_019125695_02125 or CLOINNGCF_019125695_02130 or CLOINNGCF_019125695_04650 or CLOINNGCF_019125695_08000 or CLOINNGCF_019125695_12120 or (CLOINNGCF_019125695_04650 and CLOINNGCF_019125695_04655) or (CLOINNGCF_019125695_04660 and CLOINNGCF_019125695_12120)
   Rhea 29779, 29780; MetaNetX MNXR101489

77. Magnesium transport in/out via permease (no H+) (MGt5)
   Magnesium [cytosol] <-> Magnesium [extracellular space]
   Genes: CLOINNGCF_019125695_06225 or CLOINNGCF_019125695_06690 or CLOINNGCF_019125695_08220 or CLOINNGCF_019125695_10195 or CLOINNGCF_019125695_11755
   Rhea 29827, 29828; MetaNetX MNXR101507

78. Mannitol transport via PEP:Pyr PTS (MNLpts)
   D-Mannitol [extracellular space] + Phosphoenolpyruvate [cytosol] -> D-Mannitol 1-phosphate [cytosol] + Pyruvate [cytosol]
   Genes: CLOINNGCF_019125695_09175 or (CLOINNGCF_019125695_12445 and CLOINNGCF_019125695_18840) or (CLOINNGCF_019125695_09175 and CLOINNGCF_019125695_12445 and CLOINNGCF_019125695_18840) or (CLOINNGCF_019125695_09180 and CLOINNGCF_019125695_12445 and CLOINNGCF_019125695_18840)
   MetaNetX MNXR101677

79. Manganese transport via ABC system (MNabc), EC 3.6.3.35
   ATP [cytosol] + H2O [cytosol] + Manganese [extracellular space] -> ADP [cytosol] + H+ [cytosol] + Manganese [cytosol] + Phosphate [cytosol]
   Genes: CLOINNGCF_019125695_07085 or CLOINNGCF_019125695_18975
   Rhea 17365, 17366; MetaNetX MNXR101680

80. Methanesulfonate transport via ABC system (MSO3abc)
   ATP [cytosol] + H2O [cytosol] + Methanesulfonate [extracellular space] -> ADP [cytosol] + H+ [cytosol] + Methanesulfonate [cytosol] + Phosphate [cytosol]
   Genes: CLOINNGCF_019125695_01025
   MetaNetX MNXR101741

81. Sodium proton antiporter (H:NA is 2) (NAt3_2)
   2 H+ [extracellular space] + Sodium [cytosol] -> 2 H+ [cytosol] + Sodium [extracellular space]
   Genes: CLOINNGCF_019125695_03985
   Rhea 29251, 29252; MetaNetX MNXR101915

82. Ammonia ireversible transport (periplasm) (NH4tpp_1)
   H+ [periplasm] + Ammonium [periplasm] -> H+ [cytosol] + Ammonium [cytosol]
   Genes: CLOINNGCF_019125695_05595
   MetaNetX MNXR101953

83. Phosphate transport via ABC system (PIabc), EC 3.6.3.27
   ATP [cytosol] + H2O [cytosol] + Phosphate [extracellular space] -> ADP [cytosol] + H+ [cytosol] + 2 Phosphate [cytosol]
   Genes: CLOINNGCF_019125695_08960 or CLOINNGCF_019125695_17470 or CLOINNGCF_019125695_17475 or CLOINNGCF_019125695_17480 or CLOINNGCF_019125695_19675 or (CLOINNGCF_019125695_17470 and CLOINNGCF_019125695_17485)
   Rhea 24440, 24441; MetaNetX MNXR102870

84. Tripeptide Opp3 transport (PROHISGLUtr)
   ATP [cytosol] + H2O [cytosol] + Proline-histidine-glutamine tripeptide [extracellular space] -> ADP [cytosol] + H+ [cytosol] + Phosphate [cytosol] + Proline-histidine-glutamine tripeptide [cytosol]
   Genes: CLOINNGCF_019125695_04960

85. L-proline transport via ABC system (PROabc)
   ATP [cytosol] + H2O [cytosol] + L-Proline [extracellular space] -> ADP [cytosol] + H+ [cytosol] + Phosphate [cytosol] + L-Proline [cytosol]
   Genes: CLOINNGCF_019125695_02125 or CLOINNGCF_019125695_02130 or CLOINNGCF_019125695_08000 or CLOINNGCF_019125695_13535 or (CLOINNGCF_019125695_11455 and CLOINNGCF_019125695_13540)
   Rhea 29815, 29816; MetaNetX MNXR103210

86. Putrescine transport via ABC system (PTRCabc), EC 3.6.3.31
   ATP [cytosol] + H2O [cytosol] + Putrescine [extracellular space] -> ADP [cytosol] + H+ [cytosol] + Phosphate [cytosol] + Putrescine [cytosol]
   Genes: CLOINNGCF_019125695_02570 or CLOINNGCF_019125695_15375 or (CLOINNGCF_019125695_02500 and CLOINNGCF_019125695_14825) or (CLOINNGCF_019125695_02570 and CLOINNGCF_019125695_14825) or (CLOINNGCF_019125695_14815 and CLOINNGCF_019125695_14820 and CLOINNGCF_019125695_14825)
   Rhea 29995, 29996; MetaNetX MNXR103338

87. Raffinose transport in via proton symport (RAFFINt2)
   H+ [extracellular space] + Raffinose [extracellular space] -> H+ [cytosol] + Raffinose [cytosol]
   MetaNetX MNXR103416

88. Riboflavin transport in via proton symport (RIBFLVt2)
   H+ [extracellular space] + Riboflavin C17H20N4O6 [extracellular space] -> H+ [cytosol] + Riboflavin C17H20N4O6 [cytosol]
   Genes: CLOINNGCF_019125695_14755 or (CLOINNGCF_019125695_02525 and CLOINNGCF_019125695_02530 and CLOINNGCF_019125695_02535)
   MetaNetX MNXR104030

89. Salicin transport via PEP:Pyr PTS (SALCpts)
   Phosphoenolpyruvate [cytosol] + Salicin [extracellular space] -> Pyruvate [cytosol] + Salicin 6-phosphate [cytosol]
   Genes: CLOINNGCF_019125695_16590 or (CLOINNGCF_019125695_12445 and CLOINNGCF_019125695_18840) or (CLOINNGCF_019125695_09275 and CLOINNGCF_019125695_12445 and CLOINNGCF_019125695_18840)
   MetaNetX MNXR104266

90. Tripeptide transport (SERGLUGLNtr)
   ATP [cytosol] + H2O [cytosol] + Serine-glutamine-glycine tripeptide [extracellular space] -> ADP [cytosol] + H+ [cytosol] + Phosphate [cytosol] + Serine-glutamine-glycine tripeptide [cytosol]
   Genes: CLOINNGCF_019125695_04960

91. Siderophore Mediated Iron Acquisition: Staphyloferrin B transport via ABC (SMIA2abc)
   ATP [cytosol] + H2O [cytosol] + Iron bound extracellular staphyloferrin A [extracellular space] -> ADP [cytosol] + Fe2+ [cytosol] + H+ [cytosol] + Phosphate [cytosol] + Staphyloferrin A [cytosol]
   Genes: CLOINNGCF_019125695_16865

92. Siderophore Mediated Iron Acquisition: Staphyloferrin A export (SMIA1Eabc)
   ATP [cytosol] + H2O [cytosol] + Staphyloferrin A [cytosol] -> ADP [cytosol] + H+ [cytosol] + Phosphate [cytosol] + Staphyloferrin A [extracellular space]
   Genes: CLOINNGCF_019125695_16865

93. STFRNAt
   Staphyloferrin A [cytosol] -> Staphyloferrin A [extracellular space]
   Genes: CLOINNGCF_019125695_14790

94. Sulfate transport in via proton symport (SO4t2)
   H+ [extracellular space] + Sulfate [extracellular space] -> H+ [cytosol] + Sulfate [cytosol]
   Genes: CLOINNGCF_019125695_10300
   Rhea 28574, 28575; MetaNetX MNXR104466

95. Spermidine transport via ABC system (SPMDabc), EC 3.6.3.31
   ATP [cytosol] + H2O [cytosol] + Spermidine [extracellular space] -> ADP [cytosol] + H+ [cytosol] + Phosphate [cytosol] + Spermidine [cytosol]
   Genes: CLOINNGCF_019125695_14815 or CLOINNGCF_019125695_14825 or CLOINNGCF_019125695_15375 or (CLOINNGCF_019125695_02500 and CLOINNGCF_019125695_14825) or (CLOINNGCF_019125695_02570 and CLOINNGCF_019125695_14825)
   Rhea 29999, 30000; MetaNetX MNXR104494

96. Sucrose transport via PEP:Pyr PTS (SUCpts)
   Phosphoenolpyruvate [cytosol] + Sucrose [extracellular space] -> Pyruvate [cytosol] + Sucrose 6-phosphate [cytosol]
   Genes: (CLOINNGCF_019125695_12445 and CLOINNGCF_019125695_18840) or (CLOINNGCF_019125695_09285 and CLOINNGCF_019125695_12445 and CLOINNGCF_019125695_18840)
   MetaNetX MNXR104643

97. Sulfate transport via ABC system (SULabc), EC 3.6.3.25
   ATP [cytosol] + H2O [cytosol] + Sulfate [extracellular space] -> ADP [cytosol] + H+ [cytosol] + Phosphate [cytosol] + Sulfate [cytosol]
   Genes: CLOINNGCF_019125695_02520 or CLOINNGCF_019125695_02570 or CLOINNGCF_019125695_13825 or CLOINNGCF_019125695_15375
   Rhea 10192, 10193; MetaNetX MNXR104655

98. Sulfur diffusion (St)
   Sulfur [extracellular space] <-> Sulfur [cytosol]
   Genes: none (spontaneous)
   MetaNetX MNXR138845

99. Trehalose transport via PEP:Pyr PTS (TREpts), EC 2.7.1.69
   Phosphoenolpyruvate [cytosol] + Trehalose [extracellular space] -> Pyruvate [cytosol] + Alpha,alpha'-Trehalose 6-phosphate [cytosol]
   Genes: CLOINNGCF_019125695_12445 and CLOINNGCF_019125695_18840
   MetaNetX MNXR104931

100. Uracil transport in via proton symport (URAt2)
   H+ [extracellular space] + Uracil [extracellular space] -> H+ [cytosol] + Uracil [cytosol]
   Genes: CLOINNGCF_019125695_10640
   Rhea 29239, 29240; MetaNetX MNXR105148

101. L-valine transport via ABC system (VALabc)
   ATP [cytosol] + H2O [cytosol] + L-Valine [extracellular space] -> ADP [cytosol] + H+ [cytosol] + Phosphate [cytosol] + L-Valine [cytosol]
   Genes: CLOINNGCF_019125695_02125 or CLOINNGCF_019125695_02130 or CLOINNGCF_019125695_08000 or (CLOINNGCF_019125695_04920 and CLOINNGCF_019125695_04925 and CLOINNGCF_019125695_04930 and CLOINNGCF_019125695_04935 and CLOINNGCF_019125695_04940)
   Rhea 29803, 29804; MetaNetX MNXR105187

102. L valine reversible transport via proton symport (VALt2r)
   H+ [extracellular space] + L-Valine [extracellular space] -> H+ [cytosol] + L-Valine [cytosol]
   Genes: CLOINNGCF_019125695_00550 or CLOINNGCF_019125695_17755 or (CLOINNGCF_019125695_00545 and CLOINNGCF_019125695_00550)
   MetaNetX MNXR105188

103. Xanthine transport in via proton symport (XANt2)
   H+ [extracellular space] + Xanthine [extracellular space] -> H+ [cytosol] + Xanthine [cytosol]
   Genes: CLOINNGCF_019125695_07105
   Rhea 29663, 29664; MetaNetX MNXR105227

104. D-xylose transport via ABC system (XYLabc)
   ATP [cytosol] + H2O [cytosol] + D-Xylose [extracellular space] -> ADP [cytosol] + H+ [cytosol] + Phosphate [cytosol] + D-Xylose [cytosol]
   Genes: (CLOINNGCF_019125695_05390 and CLOINNGCF_019125695_05400) or (CLOINNGCF_019125695_12455 and CLOINNGCF_019125695_12460 and CLOINNGCF_019125695_12465)
   Rhea 29899, 29900; MetaNetX MNXR105268

105. D-xylose transport in via proton symport (XYLt2)
   H+ [extracellular space] + D-Xylose [extracellular space] -> H+ [cytosol] + D-Xylose [cytosol]
   Genes: CLOINNGCF_019125695_00450
   Rhea 28959, 28960; MetaNetX MNXR105271

106. Facilitated diffusion (r0963)
   Folate [extracellular space] -> Folate [cytosol]
   Genes: CLOINNGCF_019125695_02525 and CLOINNGCF_019125695_02530 and CLOINNGCF_019125695_02535
   MetaNetX MNXR105408

107. Acetoin transport via ABC system (ACTNabc)
   R Acetoin [extracellular space] + ATP [cytosol] + H2O [cytosol] -> R Acetoin [cytosol] + ADP [cytosol] + H+ [cytosol] + Phosphate [cytosol]
   Genes: CLOINNGCF_019125695_06135 or (CLOINNGCF_019125695_03620 and CLOINNGCF_019125695_06130 and CLOINNGCF_019125695_12120)
   MetaNetX MNXR95424

108. Acetoin efflux  via ABC system (ACTNabc1)
   R Acetoin [cytosol] + ATP [cytosol] + H2O [cytosol] -> R Acetoin [extracellular space] + ADP [cytosol] + H+ [cytosol] + Phosphate [cytosol]
   Genes: CLOINNGCF_019125695_03620 and CLOINNGCF_019125695_06130 and CLOINNGCF_019125695_12120
   MetaNetX MNXR95425

109. Choline transport via ABC system (CHLabc)
   ATP [cytosol] + Choline [extracellular space] + H2O [cytosol] -> ADP [cytosol] + Choline [cytosol] + H+ [cytosol] + Phosphate [cytosol]
   Genes: CLOINNGCF_019125695_06460 or CLOINNGCF_019125695_13535 or CLOINNGCF_019125695_18350 or (CLOINNGCF_019125695_09665 and CLOINNGCF_019125695_09670 and CLOINNGCF_019125695_13535)
   Rhea 38715, 38716; MetaNetX MNXR96691

110. T00114b (CHLabc_rev)
   ATP [cytosol] + Choline [cytosol] + H2O [cytosol] -> ADP [cytosol] + Choline [extracellular space] + H+ [cytosol] + Phosphate [cytosol]

111. Cobalt (Co+2) transport via diffusion (extracellular to cytoplasm) (COBALTt5)
   Co2+ [cytosol] <-> Co2+ [extracellular space]
   Genes: CLOINNGCF_019125695_06690 or CLOINNGCF_019125695_08220 or CLOINNGCF_019125695_10195
   Rhea 28578, 28579; MetaNetX MNXR96821

112. Cobalt transport via ABC system (COabc)
   ATP [cytosol] + Co2+ [extracellular space] + H2O [cytosol] -> ADP [cytosol] + Co2+ [cytosol] + H+ [cytosol] + Phosphate [cytosol]
   Genes: (CLOINNGCF_019125695_09140 and CLOINNGCF_019125695_12475) or (CLOINNGCF_019125695_20485 and CLOINNGCF_019125695_20490) or (CLOINNGCF_019125695_02525 and CLOINNGCF_019125695_02530 and CLOINNGCF_019125695_02535)
   Rhea 32779, 32780; MetaNetX MNXR96862

113. Copper transport via ABC system (Cuabc), EC 3.6.3.4
   ATP [cytosol] + Copper [extracellular space] + H2O [cytosol] -> ADP [cytosol] + Copper [cytosol] + H+ [cytosol] + Phosphate [cytosol]
   Genes: CLOINNGCF_019125695_00305 or CLOINNGCF_019125695_00780
   Rhea 10376, 10377; MetaNetX MNXR96952

114. Copper export via ATPase (Cut1), EC 3.6.3.4
   ATP [cytosol] + Copper [cytosol] + H2O [cytosol] -> ADP [cytosol] + Copper [extracellular space] + H+ [cytosol] + Phosphate [cytosol]
   Genes: CLOINNGCF_019125695_00780 or CLOINNGCF_019125695_15445
   Rhea 10376, 10377; MetaNetX MNXR96950

115. D-methionine transport via ABC system (METDabc)
   ATP [cytosol] + H2O [cytosol] + D-Methionine [extracellular space] -> ADP [cytosol] + H+ [cytosol] + D-Methionine [cytosol] + Phosphate [cytosol]
   Genes: CLOINNGCF_019125695_04650 or CLOINNGCF_019125695_08000 or CLOINNGCF_019125695_12120 or (CLOINNGCF_019125695_04650 and CLOINNGCF_019125695_04655) or (CLOINNGCF_019125695_04660 and CLOINNGCF_019125695_18770) or (CLOINNGCF_019125695_04660 and CLOINNGCF_019125695_18785)
   Rhea 29767, 29768; MetaNetX MNXR101472

116. Methionine antiporter (METte)
   H+ [extracellular space] + D-Methionine [cytosol] -> H+ [cytosol] + D-Methionine [extracellular space]
   Genes: CLOINNGCF_019125695_12260

117. Nickel transport via ABC system (NIabc), EC 3.6.3.24
   ATP [cytosol] + H2O [cytosol] + Nickel [extracellular space] -> ADP [cytosol] + H+ [cytosol] + Nickel [cytosol] + Phosphate [cytosol]
   Genes: CLOINNGCF_019125695_09140 or CLOINNGCF_019125695_14180 or CLOINNGCF_019125695_18770 or (CLOINNGCF_019125695_09140 and CLOINNGCF_019125695_12475)
   Rhea 15557, 15558; MetaNetX MNXR101959

118. Nickel transport in/out via permease(noH+) (NIt5)
   Nickel [cytosol] <-> Nickel [extracellular space]
   Genes: CLOINNGCF_019125695_10195
   Rhea 29831, 29832; MetaNetX MNXR101958

119. D-ribose transport via ABC system (RIBabc), EC 3.6.3.17
   ATP [cytosol] + H2O [cytosol] + D-Ribose [extracellular space] -> ADP [cytosol] + H+ [cytosol] + Phosphate [cytosol] + D-Ribose [cytosol]
   Genes: CLOINNGCF_019125695_00560 or CLOINNGCF_019125695_05400 or CLOINNGCF_019125695_11925 or (CLOINNGCF_019125695_05395 and CLOINNGCF_019125695_05400) or (CLOINNGCF_019125695_05400 and CLOINNGCF_019125695_20105) or (CLOINNGCF_019125695_00160 and CLOINNGCF_019125695_00165 and CLOINNGCF_019125695_20090) or (CLOINNGCF_019125695_05390 and CLOINNGCF_019125695_05400 and CLOINNGCF_019125695_20105)
   Rhea 29903, 29904; MetaNetX MNXR104034

120. D ribose transport out via ABC system (RIBabc1)
   ATP [cytosol] + H2O [cytosol] + D-Ribose [cytosol] -> ADP [cytosol] + H+ [cytosol] + Phosphate [cytosol] + D-Ribose [extracellular space]
   Genes: CLOINNGCF_019125695_05400 and CLOINNGCF_019125695_20105
   Rhea 29903, 29904; MetaNetX MNXR104035

121. Zinc transport out via antiport (ZN2t4)
   H+ [extracellular space] + Potassium [extracellular space] + Zinc [cytosol] -> H+ [cytosol] + Potassium [cytosol] + Zinc [extracellular space]
   MetaNetX MNXR105279

122. Zinc transport via ABC system (ZNabc), EC 3.6.3.5
   ATP [cytosol] + H2O [cytosol] + Zinc [extracellular space] -> ADP [cytosol] + H+ [cytosol] + Phosphate [cytosol] + Zinc [cytosol]
   Genes: CLOINNGCF_019125695_04770 or CLOINNGCF_019125695_06725 or CLOINNGCF_019125695_09140 or CLOINNGCF_019125695_12505 or CLOINNGCF_019125695_14180 or (CLOINNGCF_019125695_04770 and CLOINNGCF_019125695_11925) or (CLOINNGCF_019125695_09140 and CLOINNGCF_019125695_12475)
   Rhea 29795, 29796; MetaNetX MNXR105281

Boundary reactions, extracellular space, both ways: 4-Hydroxy-benzyl alcohol; Coenzyme A.